Purine metabolism in [Butyricicoccus] pullicaecorum (metagenomic species pangenome msp_1070)
Subsystem of Gut microbiome atlas model msp_1070, a genome-scale metabolic model of [Butyricicoccus] pullicaecorum (metagenomic species pangenome msp_1070). It holds 58 reactions.
The model file names no subsystems; reactions are grouped by the subsystem or pathway that their identifiers have in BiGG, VMH, KEGG or MetaCyc, so a group may be only a fragment of its pathway.

1. ATP phosphohydrolase (protein-secreting) (rxn00062), EC 3.6.1.3, 3.6.1.5, 3.6.1.8, 3.6.1.15, 3.6.3.1, 3.6.3.2, 3.6.3.3, 3.6.3.4, 3.6.3.5, 3.6.3.6, 3.6.3.7, 3.6.3.8, 3.6.3.9, 3.6.3.10, 3.6.3.11, 3.6.3.12, 3.6.3.14, 3.6.3.15, 3.6.3.16, 3.6.3.17, 3.6.3.18, 3.6.3.19, 3.6.3.20, 3.6.3.21, 3.6.3.22, 3.6.3.23, 3.6.3.24, 3.6.3.25, 3.6.3.26, 3.6.3.27, 3.6.3.28, 3.6.3.29, 3.6.3.30, 3.6.3.31, 3.6.3.32, 3.6.3.33, 3.6.3.34, 3.6.3.35, 3.6.3.36, 3.6.3.37, 3.6.3.38, 3.6.3.39, 3.6.3.40, 3.6.3.41, 3.6.3.42, 3.6.3.43, 3.6.3.44, 3.6.3.46, 3.6.3.47, 3.6.3.48, 3.6.3.49, 3.6.3.50, 3.6.3.51, 3.6.3.52, 3.6.3.53, 3.6.4.1, 3.6.4.2, 3.6.4.3, 3.6.4.4, 3.6.4.5, 3.6.4.6, 3.6.4.7, 3.6.4.8, 3.6.4.9, 3.6.4.10, 3.6.4.11, 3.6.1.-
   H2O + ATP => ADP + Phosphate + H+  (cytosol)

2. ATP:AMP phosphotransferase (rxn00097), EC 2.7.4.3
   ATP + AMP <=> 2 ADP  (cytosol)

3. ATP:carbamate phosphotransferase (rxn00114), EC 2.7.2.2
   ATP + CO2 + NH3 <=> ADP + H+ + Carbamoylphosphate  (cytosol)

4. AMP phosphoribohydrolase (rxn00131), EC 3.2.2.4
   H2O + AMP <=> ribose-5-phosphate + Adenine  (cytosol)

5. AMP:pyrophosphate phosphoribosyltransferase (rxn00139), EC 2.4.2.7, 2.4.2.8
   PRPP + Adenine => PPi + AMP  (cytosol)

6. Adenine aminohydrolase (rxn00926), EC 3.5.4.2
   H2O + H+ + Adenine => NH3 + HYXN  (cytosol)

7. IMP:pyrophosphate phosphoribosyltransferase (rxn00836), EC 2.4.2.8
   PRPP + HYXN => PPi + IMP  (cytosol)

8. Inosine 5'-monophosphate phosphohydrolase (rxn00831), EC 3.1.3.5, 3.1.3.5
   H2O + IMP => Phosphate + H+ + Inosine  (cytosol)

9. inosine:orthophosphate ribosyltransferase (rxn01358), EC 2.4.2.1, 2.4.2.15
   Phosphate + H+ + Inosine <=> HYXN + Ribose 1-phosphate  (cytosol)

10. Xanthine:NAD+ oxidoreductase (rxn01297), EC 1.17.1.4, 1.1.1.204
   H2O + NAD + HYXN <=> NADH + H+ + XAN  (cytosol)

11. xanthine:NAD+ oxidoreductase (rxn01522), EC 1.17.1.4, 1.1.1.204
   H2O + NAD + XAN => NADH + H+ + Urate  (cytosol)

12. XMP:pyrophosphate phosphoribosyltransferase (rxn01544), EC 2.4.2.22, 2.4.2.8
   PRPP + XAN => PPi + XMP  (cytosol)

13. IMP:NAD+ oxidoreductase (rxn00834), EC 1.1.1.205
   H2O + NAD + IMP <=> NADH + H+ + XMP  (cytosol)

14. Xanthosine-5'-phosphate:ammonia ligase (AMP-forming) (rxn00916), EC 6.3.4.1, 6.3.5.2
   ATP + NH3 + XMP <=> PPi + AMP + H+ + GMP  (cytosol)

15. ATP:(d)GMP phosphotransferase (rxn00239), EC 2.7.4.8
   ATP + GMP <=> ADP + GDP  (cytosol)

16. Guanosine 5'-monophosphate phosphohydrolase (rxn00913), EC 3.1.3.5, 3.1.3.5
   H2O + GMP => Phosphate + H+ + Guanosine  (cytosol)

17. guanosine:orthophosphate ribosyltransferase (rxn01548), EC 2.4.2.1, 2.4.2.15
   Phosphate + H+ + Guanosine <=> Guanine + Ribose 1-phosphate  (cytosol)

18. GMP:pyrophosphate phosphoribosyltransferase (rxn00915), EC 2.4.2.7, 2.4.2.8, 2.4.2.22
   PRPP + Guanine => PPi + GMP  (cytosol)

19. Guanine aminohydrolase (rxn01225), EC 3.5.4.3
   H2O + H+ + Guanine => NH3 + XAN  (cytosol)

20. Xanthosine:orthophosphate ribosyltransferase (rxn01649), EC 2.4.2.1
   Phosphate + H+ + Xanthosine <=> XAN + Ribose 1-phosphate  (cytosol)

21. Adenosine:orthophosphate ribosyltransferase (rxn01138), EC 2.4.2.1
   Phosphate + H+ + Adenosine <=> Adenine + Ribose 1-phosphate  (cytosol)

22. Deoxyadenosine:orthophosphate ribosyltransferase (rxn01859), EC 2.4.2.1, 2.4.2.4
   Phosphate + H+ + Deoxyadenosine <=> Adenine + deoxyribose-1-phosphate  (cytosol)

23. Deoxyguanosine:orthophosphate ribosyltransferase (rxn01446), EC 2.4.2.1, 2.4.2.4
   Phosphate + H+ + Deoxyguanosine <=> Guanine + deoxyribose-1-phosphate  (cytosol)

24. Deoxyinosine:orthophosphate ribosyltransferase (rxn01985), EC 2.4.2.1, 2.4.2.4
   Phosphate + H+ + Deoxyinosine <=> HYXN + deoxyribose-1-phosphate  (cytosol)

25. Xanthosine-5'-phosphate:L-glutamine amido-ligase (AMP-forming) (rxn00917), EC 6.3.5.2
   H2O + ATP + L-Glutamine + XMP => PPi + AMP + L-Glutamate + H+ + GMP  (cytosol)

26. Xanthosine 5'-phosphate phosphohydrolase (rxn01961), EC 3.1.3.5, 3.1.3.5
   H2O + XMP => Phosphate + H+ + Xanthosine  (cytosol)

27. IMP 1,2-hydrolase (decyclizing) (rxn00832), EC 3.5.4.10
   H2O + IMP <=> FAICAR  (cytosol)

28. IMP:L-aspartate ligase (GDP-forming) (rxn00838), EC 6.3.4.4
   GTP + L-Aspartate + IMP <=> Phosphate + GDP + 2 H+ + Adenylosuccinate  (cytosol)

29. N6-(1,2-Dicarboxyethyl)AMP AMP-lyase (rxn00800), EC 4.3.2.2
   Adenylosuccinate <=> AMP + Fumarate  (cytosol)

30. 1-(5'-Phosphoribosyl)-5-amino-4-(N-succinocarboxamide)-imidazole (rxn03136), EC 4.3.2.2
   SAICAR <=> Fumarate + AICAR  (cytosol)

31. 10-Formyltetrahydrofolate:5'-phosphoribosyl-5-amino-4- (rxn03137), EC 2.1.2.3
   10-Formyltetrahydrofolate + AICAR => Tetrahydrofolate + FAICAR  (cytosol)

32. Adenosine 5'-monophosphate phosphohydrolase (rxn00132), EC 3.1.3.5, 3.1.3.5
   H2O + AMP => Phosphate + H+ + Adenosine  (cytosol)

33. Adenosine aminohydrolase (rxn01137), EC 3.5.4.4
   H2O + H+ + Adenosine => NH3 + Inosine  (cytosol)

34. Guanosine 5'-triphosphate pyrophosphohydrolase (rxn00301), EC 3.6.1.8, 3.6.1.19
   H2O + GTP => PPi + GMP  (cytosol)

35. ATP:GTP 3'-pyrophosphotransferase (rxn00303), EC 2.7.6.5
   ATP + GTP => AMP + Guanosine 5'-triphosphate,3'-diphosphate  (cytosol)

36. GTP:pyruvate O2-phosphotransferase (rxn00304), EC 2.7.1.40
   GDP + Phosphoenolpyruvate => Pyruvate + GTP  (cytosol)

37. Inosine 5'-triphosphate pyrophosphohydrolase (rxn00514), EC 3.6.1.8, 3.6.1.19
   H2O + ITP => PPi + IMP  (cytosol)

38. 5-Phosphoribosylamine:pyrophosphate phosphoribosyltransferase (rxn00790), EC 2.4.2.14
   H2O + L-Glutamine + PRPP => PPi + L-Glutamate + 5-Phosphoribosylamine  (cytosol)

39. 5-Phospho-D-ribosylamine:glycine ligase (ADP-forming) (rxn02895), EC 6.3.4.13
   ATP + Glycine + 5-Phosphoribosylamine => ADP + Phosphate + H+ + GAR  (cytosol)

40. 10-Formyltetrahydrofolate:5'-phosphoribosylglycinamide (rxn03004), EC 2.1.2.2
   10-Formyltetrahydrofolate + GAR => H+ + Tetrahydrofolate + N-Formyl-GAR  (cytosol)

41. 5'-Phosphoribosylformylglycinamide:L-glutamine amido-ligase (rxn03084), EC 6.3.5.3
   H2O + ATP + L-Glutamine + N-Formyl-GAR => ADP + Phosphate + L-Glutamate + H+ + 5'-Phosphoribosylformylglycinamidine  (cytosol)

42. 2-(Formamido)-N1-(5-phosphoribosyl)acetamidine cyclo-ligase (rxn02937), EC 6.3.3.1
   ATP + 5'-Phosphoribosylformylglycinamidine <=> ADP + Phosphate + H+ + AIR  (cytosol)

43. Deoxyadenosine aminohydrolase (rxn01858), EC 3.5.4.4
   H2O + H+ + Deoxyadenosine => NH3 + Deoxyinosine  (cytosol)

44. XTP pyrophosphohydrolase (rxn01962), EC 3.6.1.19
   H2O + XTP => PPi + XMP  (cytosol)

45. 2'-Deoxyinosine-5'-triphosphate pyrophosphohydrolase (rxn02518), EC 3.6.1.19
   H2O + dITP => PPi + dIMP  (cytosol)

46. 2',3'-Cyclic AMP 3'-nucleotidohydrolase (rxn02521), EC 3.1.4.16
   H2O + 2',3'-Cyclic AMP => 3'-AMP  (cytosol)

47. 3'-Adenosine monophosphate phosphohydrolase (rxn01139), EC 3.1.3.6
   H2O + 3'-AMP => Phosphate + H+ + Adenosine  (cytosol)

48. 1-(5-Phosphoribosyl)-5-amino-4-carboxyimidazole:L-aspartate ligase (rxn03147), EC 6.3.2.6
   ATP + L-Aspartate + 5'-Phosphoribosyl-4-carboxy-5-aminoimidazole => ADP + Phosphate + 2 H+ + SAICAR  (cytosol)

49. 2',3'-Cyclic GMP 3'-nucleotidohydrolase (rxn03483), EC 3.1.4.16
   H2O + 2',3'-Cyclic GMP => Gp  (cytosol)

50. Guanosine 3'-phosphate phosphohydrolase (rxn01549), EC 3.1.3.6
   H2O + Gp => Phosphate + H+ + Guanosine  (cytosol)

51. 5-carboxyamino-1-(5-phospho-D-ribosyl)imidazole carboxymutase (rxn05115), EC 5.4.99.18
   5'-Phosphoribosyl-4-carboxy-5-aminoimidazole => H+ + 5-phosphoribosyl-5-carboxyaminoimidazole  (cytosol)

52. Ribonucleotide reductase: GDP (rxn05233), EC 1.17.4.1
   GDP + trdrd => H2O + dGDP + trdox  (cytosol)

53. dATP:pyruvate O2-phosphotransferase (rxn01354), EC 2.7.1.40
   Phosphoenolpyruvate + dGDP => Pyruvate + dGTP  (cytosol)

54. 2'-Deoxyguanosine 5'-triphosphate pyrophosphohydrolase (rxn01351), EC 3.6.1.19
   H2O + dGTP => PPi + dGMP  (cytosol)

55. 2'-Deoxyguanosine 5'-monophosphate phosphohydrolase (rxn01445), EC 3.1.3.5, 3.1.3.5
   H2O + dGMP => Phosphate + H+ + Deoxyguanosine  (cytosol)

56. dGTP triphosphohydrolase (rxn01352), EC 3.1.5.1
   H+ + Deoxyguanosine + Triphosphate => H2O + dGTP  (cytosol)

57. ATP:(d)GMP phosphotransferase (rxn01509), EC 2.7.4.12, 2.7.4.8
   ATP + dGMP <=> ADP + dGDP  (cytosol)

58. Ribonucleotide reductase: GTP (rxn05234), EC 1.17.4.2
   GTP + trdrd => H2O + dGTP + trdox  (cytosol)